A KEGG organism pathway
Organism: Escherichia coli clone D i14 (Prokaryotes > Bacteria > Enterobacteria > Escherichia)
Genes are placed on KEGG's reference pathway by orthology. The organism may not use every step.

[Reaction sequence 1]
Step 1: Choline => Betaine aldehyde. Choline + Acceptor <=> Betaine aldehyde + Reduced acceptor (R01025, EC 1.1.99.1). Catalysed by choline dehydrogenase: betA (i14_0416).
Step 2: Betaine aldehyde => Betaine. Betaine aldehyde + NAD+ + H2O <=> Betaine + NADH + 2 H+ (R02565, EC 1.2.1.8). Catalysed by betaine-aldehyde dehydrogenase: betB (i14_0417). Alternatively: Betaine aldehyde + NADP+ + H2O <=> Betaine + NADPH + 2 H+ (R02566, EC 1.2.1.8). Catalysed by betaine-aldehyde dehydrogenase: betB.

[Reaction sequence 2 (genes listed for only part of it)]
Step 1: Tetrahydrofolate <=> 5,10-Methylenetetrahydrofolate. 5,10-Methylenetetrahydrofolate + Glycine + H2O <=> Tetrahydrofolate + L-Serine (R00945, EC 2.1.2.1). Catalysed by glycine hydroxymethyltransferase: glyA (i14_2868).
Step 2: 5,10-Methylenetetrahydrofolate <=> 5,10-Methenyltetrahydrofolate. 5,10-Methylenetetrahydrofolate + NADP+ <=> 5,10-Methenyltetrahydrofolate + NADPH (R01220, EC 1.5.1.5). Catalysed by methylenetetrahydrofolate dehydrogenase (NADP+) / methenyltetrahydrofolate cyclohydrolase: folD (i14_0620).
Step 3: 5,10-Methenyltetrahydrofolate <=> 10-Formyltetrahydrofolate. 5,10-Methenyltetrahydrofolate + H2O <=> 10-Formyltetrahydrofolate + H+ (R01655, EC 3.5.4.9). Catalysed by methylenetetrahydrofolate dehydrogenase (NADP+) / methenyltetrahydrofolate cyclohydrolase: folD.
Step 4: 10-Formyltetrahydrofolate <=> Tetrahydrofolate. Reaction R00943. No gene is listed for this step.

[Further reactions]
- L-Methionine => S-Adenosyl-L-methionine. Orthophosphate + Diphosphate + S-Adenosyl-L-methionine <=> ATP + L-Methionine + H2O (R00177, EC 2.5.1.6). Catalysed by S-adenosylmethionine synthetase: metK (i14_3246).
- 5-Methyltetrahydrofolate <=> Tetrahydrofolate. 5-Methyltetrahydrofolate + L-Homocysteine <=> Tetrahydrofolate + L-Methionine (R00946, EC 2.1.1.13). Catalysed by 5-methyltetrahydrofolate--homocysteine methyltransferase: metH (i14_4565).
- Tetrahydrofolate <=> 5,10-Methylenetetrahydrofolate. [Protein]-S8-aminomethyldihydrolipoyllysine + Tetrahydrofolate <=> Dihydrolipoylprotein + 5,10-Methylenetetrahydrofolate + Ammonia (R04125, EC 2.1.2.10). Catalysed by glycine cleavage system T protein (aminomethyltransferase): gcvT (i14_3205).
- 5,10-Methylenetetrahydrofolate <=> Dihydrofolate. dUMP + 5,10-Methylenetetrahydrofolate <=> Dihydrofolate + dTMP (R02101, EC 2.1.1.45). Catalysed by thymidylate synthase: thyA (i14_3143).
- Dihydrofolate <=> Tetrahydrofolate. Tetrahydrofolate + NAD+ <=> Dihydrofolate + NADH + H+ (R00936, EC 1.5.1.3). Catalysed by dihydrofolate reductase: folA (i14_0050); dihydromonapterin reductase / dihydrofolate reductase: ydgB (i14_1818).
- Dihydrofolate <=> Tetrahydrofolate. Tetrahydrofolate + NADP+ <=> Dihydrofolate + NADPH + H+ (R00939, EC 1.5.1.3). Catalysed by dihydrofolate reductase: folA; dihydromonapterin reductase / dihydrofolate reductase: ydgB.
- 5,10-Methylenetetrahydrofolate => 5-Methyltetrahydrofolate. 5-Methyltetrahydrofolate + NAD+ <=> 5,10-Methylenetetrahydrofolate + NADH + H+ (R07168, EC 1.5.1.54). Catalysed by methylenetetrahydrofolate reductase (NADH): metF (i14_4491).
- 5,10-Methenyltetrahydrofolate => Folinic acid. Folinic acid <=> 5,10-Methenyltetrahydrofolate + H2O (R02300, EC 2.1.2.10). Catalysed by glycine cleavage system T protein (aminomethyltransferase): gcvT.
- Folinic acid => 5,10-Methenyltetrahydrofolate. ATP + Folinic acid + H+ <=> ADP + Orthophosphate + 5,10-Methenyltetrahydrofolate (R02301, EC 6.3.3.2). Catalysed by 5-formyltetrahydrofolate cyclo-ligase: ygfA (i14_3213).
- 5,10-Methenyltetrahydrofolate => Tetrahydrofolate. 5'-Phosphoribosylglycinamide + 5,10-Methenyltetrahydrofolate + H2O <=> 5'-Phosphoribosyl-N-formylglycinamide + Tetrahydrofolate (R04326, EC 2.1.2.2). Catalysed by phosphoribosylglycinamide formyltransferase 1: purN (i14_2814).
- 10-Formyltetrahydrofolate => Tetrahydrofolate. 10-Formyltetrahydrofolate + H2O <=> Formate + Tetrahydrofolate (R00944, EC 3.5.1.10). Catalysed by formyltetrahydrofolate deformylase: purU (i14_1527).
- 10-Formyltetrahydrofolate <=> Tetrahydrofolate. 10-Formyltetrahydrofolate + 5'-Phosphoribosylglycinamide <=> Tetrahydrofolate + 5'-Phosphoribosyl-N-formylglycinamide (R04325, EC 2.1.2.2). Catalysed by phosphoribosylglycinamide formyltransferase 1: purN.
- 10-Formyltetrahydrofolate <=> Tetrahydrofolate. 10-Formyltetrahydrofolate + 1-(5'-Phosphoribosyl)-5-amino-4-imidazolecarboxamide <=> Tetrahydrofolate + 1-(5'-Phosphoribosyl)-5-formamido-4-imidazolecarboxamide (R04560, EC 2.1.2.3). Catalysed by phosphoribosylaminoimidazolecarboxamide formyltransferase / IMP cyclohydrolase: purH (i14_4554).
- Folate => Tetrahydrofolate. Tetrahydrofolate + 2 NAD+ <=> Folate + 2 NADH + 2 H+ (R00937, EC 1.5.1.3). Catalysed by dihydrofolate reductase: folA.
- Folate => Tetrahydrofolate. Tetrahydrofolate + 2 NADP+ <=> Folate + 2 NADPH + 2 H+ (R00940, EC 1.5.1.3). Catalysed by dihydrofolate reductase: folA.
- Folate <=> Dihydrofolate. Dihydrofolate + NAD+ <=> Folate + NADH + H+ (R02235, EC 1.5.1.3). Catalysed by dihydrofolate reductase: folA.
- Folate <=> Dihydrofolate. Dihydrofolate + NADP+ <=> Folate + NADPH + H+ (R02236, EC 1.5.1.3). Catalysed by dihydrofolate reductase: folA.

[Other genes on the map]
- gcvP (i14_3203): glycine dehydrogenase [K00281; EC 1.4.4.2]
- lpdA (i14_0132): dihydrolipoamide dehydrogenase [K00382; EC 1.8.1.4]
- i14_4620: putative 2-oxoglutarate dehydrogenase [K00382; EC 1.8.1.4]
- gcvH (i14_3204): glycine cleavage system protein H [K02437]

The pathway described above: One carbon pool by folate - Escherichia coli clone D i14
KEGG pathway elc00670
Class: Metabolism > Metabolism of cofactors and vitamins

[Modules complete in this genome]
- Tetrahydrofolate biosynthesis, GTP => THF (M00126)
- Betaine biosynthesis, choline => betaine (M00555)
- Glycine cleavage system (M00621)
